One subsystem of MegaModel for ASV00008 from 14 GCFs (ModelSEED/ProjectNotebooks), a genome-scale metabolic model of an organism or community that the file does not name: 59 reactions and 71 genes.
The model file names no subsystems; reactions are grouped by the subsystem or pathway that their identifiers have in BiGG, VMH, KEGG or MetaCyc, so a group may be only a fragment of its pathway.

- N-acetyl-D-glucosamine [extracellular space] + Phosphoenolpyruvate [cytosol] → N-acetyl-D-glucosamine 6-phosphate(2-) [cytosol] + Pyruvate [cytosol]. N-Acetyl-D-glucosamine transport via PEP:Pyr PTS (EC 2.7.1.69), encoded by HMPREF5175_RS08870 and HMPREF5175_RS04285 and HMPREF5175_RS08870 and unknown gene.
- Arbutin [extracellular space] + Phosphoenolpyruvate [cytosol] → Arbutin 6-phosphate [cytosol] + Pyruvate [cytosol]. arbutin transport via PEP:Pyr PTS, encoded by (HMPREF5175_RS08520 or HMPREF5175_RS08955) and HMPREF5175_RS04285 and (HMPREF5175_RS08520 or HMPREF5175_RS08955) and (HMPREF5175_RS08520 or HMPREF5175_RS08955) and unknown gene.
- L-arabinose [extracellular space] + ATP [cytosol] + H2O [cytosol] → ADP [cytosol] + L-arabinose [cytosol] + H+ [cytosol] + phosphate [cytosol]. L-arabinose transport via ABC system (EC 3.6.3.17), encoded by HMPREF5175_RS06685.
- L-asparagine [extracellular space] + H+ [extracellular space] ⇌ L-asparagine [cytosol] + H+ [cytosol]. L-asparagine reversible transport via proton symport, no gene assigned.
- L-aspartate [extracellular space] + H+ [extracellular space] ⇌ L-aspartate [cytosol] + H+ [cytosol]. L-aspartate reversible transport via proton symport, no gene assigned.
- Cadmium [cytosol] + ATP [cytosol] + H2O [cytosol] → Cadmium [extracellular space] + ADP [cytosol] + H+ [cytosol] + phosphate [cytosol]. cadmium transport out via ABC system (EC 3.6.3.3, 3.6.3.46), encoded by HMPREF5175_RS08200 or HMPREF5175_RS02095 or HMPREF5175_RS07915.
- Co2+ [cytosol] ⇌ Co2+ [extracellular space]. cobalt transport in/out via permease (no H+), encoded by HMPREF5175_RS07750 or HMPREF5175_RS07635.
- D-alanine [extracellular space] + H+ [extracellular space] ⇌ D-alanine [cytosol] + H+ [cytosol]. D-Alanine Transport via Proton Symport, encoded by HMPREF5175_RS07265 or HMPREF5175_RS05420 or ((HMPREF5175_RS05420 or HMPREF5175_RS07265) and unknown gene).
- ATP [cytosol] + Fe3+ [extracellular space] + H2O [cytosol] → Fe3+ [cytosol] + ADP [cytosol] + H+ [cytosol] + phosphate [cytosol]. iron (III) transport via ABC system (EC 3.6.3.30), no gene assigned.
- D-Fructose [extracellular space] + Phosphoenolpyruvate [cytosol] → D-Fructose 1-phosphate [cytosol] + Pyruvate [cytosol]. D-fructose transport via PEP:Pyr PTS, encoded by HMPREF5175_RS08670 and unknown gene and HMPREF5175_RS04285 and HMPREF5175_RS08670 and HMPREF5175_RS08670.
- galactitol [extracellular space] + Phosphoenolpyruvate [cytosol] → Galactitol 1-phosphate [cytosol] + Pyruvate [cytosol]. Galactitol transport via PEP:Pyr PTS, encoded by HMPREF5175_RS04285 and HMPREF5175_RS09750 and unknown genes and (HMPREF5175_RS08150 or HMPREF5175_RS09745 or HMPREF5175_RS08155).
- ATP [cytosol] + D-Galactose [extracellular space] + H2O [cytosol] → ADP [cytosol] + D-Galactose [cytosol] + H+ [cytosol] + phosphate [cytosol]. D-galactose transport via ABC system (EC 3.6.3.17), no gene assigned.
- D-Glucosamine [extracellular space] + Phosphoenolpyruvate [cytosol] → D-Glucosamine 6-phosphate [cytosol] + Pyruvate [cytosol]. D-glucosamine transport via PEP:Pyr PTS, encoded by unknown gene and HMPREF5175_RS04285.
- ATP [cytosol] + D-glucose [extracellular space] + H2O [cytosol] → ADP [cytosol] + D-glucose [cytosol] + H+ [cytosol] + phosphate [cytosol]. D-glucose transport via ABC system (EC 3.6.3.17), encoded by HMPREF5175_RS06685.
- D-glucose [extracellular space] + Phosphoenolpyruvate [cytosol] → D-Glucose 6-phosphate [cytosol] + Pyruvate [cytosol]. D-glucose transport via PEP:Pyr PTS, encoded by unknown genes and HMPREF5175_RS04285 and unknown genes.
- L-glutamate [extracellular space] + H+ [extracellular space] ⇌ L-glutamate [cytosol] + H+ [cytosol]. L-glutamate transport via proton symport, reversible, no gene assigned.
- ATP [cytosol] + glycine betaine [extracellular space] + H2O [cytosol] → glycine betaine [cytosol] + ADP [cytosol] + H+ [cytosol] + phosphate [cytosol]. Glycine betaine transport via ABC system, encoded by HMPREF5175_RS00670 or HMPREF5175_RS00675.
- ATP [cytosol] + Glycerol 3-phosphate [extracellular space] + H2O [cytosol] → ADP [cytosol] + Glycerol 3-phosphate [cytosol] + H+ [cytosol] + phosphate [cytosol]. sn-Glycerol 3-phosphate transport via ABC system (EC 3.6.3.20), encoded by HMPREF5175_RS09105 or HMPREF5175_RS09095.
- ATP [cytosol] + Gly-Cys [extracellular space] + H2O [cytosol] → ADP [cytosol] + Gly-Cys [cytosol] + H+ [cytosol] + phosphate [cytosol]. Gly-Cys ABC transporter, encoded by HMPREF5175_RS01080 or HMPREF5175_RS01090 or HMPREF5175_RS01075 or HMPREF5175_RS08970 or HMPREF5175_RS01100 or HMPREF5175_RS01095.
- ATP [cytosol] + Glycyl-L-tyrosine [extracellular space] + H2O [cytosol] → ADP [cytosol] + Glycyl-L-tyrosine [cytosol] + H+ [cytosol] + phosphate [cytosol]. Glycyl-L-tyrosine transport via ABC system, encoded by HMPREF5175_RS01080 or HMPREF5175_RS01090 or HMPREF5175_RS01075 or HMPREF5175_RS08970 or HMPREF5175_RS01100 or HMPREF5175_RS01095.
- ATP [cytosol] + H2O [cytosol] + Protoheme [extracellular space] → ADP [cytosol] + H+ [cytosol] + Protoheme [cytosol] + phosphate [cytosol]. Heme transport via ABC system (EC 3.6.3.41), no gene assigned.
- H+ [extracellular space] + L-isoleucine [extracellular space] ⇌ H+ [cytosol] + L-isoleucine [cytosol]. L-isoleucine reversible transport via proton symport, encoded by HMPREF5175_RS07525 or HMPREF5175_RS01935.
- Lactose [extracellular space] + Phosphoenolpyruvate [cytosol] → Lactose 6-phosphate [cytosol] + Pyruvate [cytosol]. Lactose transport via PEP:Pyr PTS (EC 2.8.3.1), encoded by HMPREF5175_RS05965 or HMPREF5175_RS00270 or HMPREF5175_RS00265 or HMPREF5175_RS05970 or HMPREF5175_RS05965 or HMPREF5175_RS00270.
- H+ [extracellular space] + L-leucine [extracellular space] ⇌ H+ [cytosol] + L-leucine [cytosol]. L-leucine reversible transport via proton symport, encoded by HMPREF5175_RS01935 or HMPREF5175_RS07525.
- ATP [cytosol] + H2O [cytosol] + Maltohexaose [extracellular space] → Maltohexaose [cytosol] + ADP [cytosol] + H+ [cytosol] + phosphate [cytosol]. maltohexaose transport via ABC system, encoded by HMPREF5175_RS06675 or HMPREF5175_RS06670 or HMPREF5175_RS06680.
- ATP [cytosol] + H2O [cytosol] + maltotriose [extracellular space] → maltotriose [cytosol] + ADP [cytosol] + H+ [cytosol] + phosphate [cytosol]. Maltotriose transport via ABC system (EC 3.6.3), encoded by HMPREF5175_RS06675 and HMPREF5175_RS06680 and HMPREF5175_RS06670 and unknown gene.
- ATP [cytosol] + H2O [cytosol] + Maltose [extracellular space] → ADP [cytosol] + H+ [cytosol] + Maltose [cytosol] + phosphate [cytosol]. maltose transport via ABC system (EC 3.6.3.19), encoded by HMPREF5175_RS06685 or (HMPREF5175_RS06670 and HMPREF5175_RS06675 and HMPREF5175_RS06680).
- Maltose [extracellular space] + Phosphoenolpyruvate [cytosol] → Maltose 6-phosphate [cytosol] + Pyruvate [cytosol]. maltose transport via PEP:Pyr PTS, encoded by unknown gene and HMPREF5175_RS04285 and unknown genes.
- ATP [cytosol] + H2O [cytosol] + mannotriose (beta-1,4) [extracellular space] → ADP [cytosol] + H+ [cytosol] + mannotriose (beta-1,4) [cytosol] + phosphate [cytosol]. mannotriose transport via ABC transporter, no gene assigned.
- D-Mannose [extracellular space] + Phosphoenolpyruvate [cytosol] → D-Mannose 6-phosphate [cytosol] + Pyruvate [cytosol]. D-mannose transport via PEP:Pyr PTS, encoded by HMPREF5175_RS08330 or ((HMPREF5175_RS00355 or HMPREF5175_RS08025 or HMPREF5175_RS08320) and HMPREF5175_RS08325 and (HMPREF5175_RS08320 or HMPREF5175_RS08025 or HMPREF5175_RS07195) and HMPREF5175_RS04285 and unknown gene).
- ATP [cytosol] + H2O [cytosol] + D-Methionine [extracellular space] → D-Methionine [cytosol] + ADP [cytosol] + H+ [cytosol] + phosphate [cytosol]. D-methionine transport via ABC system, encoded by unknown gene and HMPREF5175_RS01430 and HMPREF5175_RS01420.
- ATP [cytosol] + H2O [cytosol] + L-Methionine Sulfoxide [extracellular space] → L-Methionine Sulfoxide [cytosol] + ADP [cytosol] + H+ [cytosol] + phosphate [cytosol]. L-methionine S-oxide transport via ABC system, encoded by unknown gene and HMPREF5175_RS01430 and HMPREF5175_RS01420.
- ATP [cytosol] + H2O [cytosol] + L-methionine-R-sulfoxide [extracellular space] → L-methionine-R-sulfoxide [cytosol] + ADP [cytosol] + H+ [cytosol] + phosphate [cytosol]. L-methionine R-oxide transport via ABC system, encoded by HMPREF5175_RS01420 and HMPREF5175_RS01430 and unknown gene.
- ATP [cytosol] + H2O [cytosol] + L-methionine [extracellular space] → ADP [cytosol] + H+ [cytosol] + L-methionine [cytosol] + phosphate [cytosol]. L-methionine transport via ABC system, encoded by 575604.3.1019_26.peg or 575604.3.1020_27.peg or 575604.3.1021_28.peg or 575604.3.280_25.peg or 575604.3.281_23.peg or 575604.3.282_24.peg or 575604.3.915_23.peg.
- D-Mannitol [extracellular space] + Phosphoenolpyruvate [cytosol] → D-Mannitol 1-phosphate [cytosol] + Pyruvate [cytosol]. mannitol transport via PEP:Pyr PTS, encoded by unknown genes and HMPREF5175_RS04285 and unknown genes.
- H+ [extracellular space] + Mn2+ [extracellular space] → Mn2+ [cytosol] + H+ [cytosol]. manganese transport in via proton symport, no gene assigned.
- H+ [extracellular space] + L-phenylalanine [extracellular space] ⇌ H+ [cytosol] + L-phenylalanine [cytosol]. L-phenylalanine reversible transport via proton symport, no gene assigned.
- ATP [cytosol] + H2O [cytosol] + phosphate [extracellular space] → ADP [cytosol] + H+ [cytosol] + 2 phosphate [cytosol]. phosphate transport via ABC system (EC 3.6.3.27), encoded by HMPREF5175_RS00515 and HMPREF5175_RS00520 and HMPREF5175_RS00510 and (HMPREF5175_RS00525 or HMPREF5175_RS00530).
- ATP [cytosol] + H2O [cytosol] + L-proline [extracellular space] → ADP [cytosol] + H+ [cytosol] + phosphate [cytosol] + L-proline [cytosol]. L-proline transport via ABC system, encoded by HMPREF5175_RS00670 or HMPREF5175_RS00675.
- ATP [cytosol] + H2O [cytosol] + Putrescine [extracellular space] → ADP [cytosol] + H+ [cytosol] + phosphate [cytosol] + Putrescine [cytosol]. Putrescine-ABC transport (EC 3.6.3.31), encoded by unknown gene and HMPREF5175_RS03935 and HMPREF5175_RS03930 and HMPREF5175_RS03945 and unknown gene and HMPREF5175_RS03940 and unknown gene.
- ATP [cytosol] + H2O [cytosol] + D-ribose [extracellular space] → ADP [cytosol] + H+ [cytosol] + phosphate [cytosol] + D-ribose [cytosol]. D-ribose transport via ABC system (EC 3.6.3.17), encoded by unknown genes and HMPREF5175_RS02405) or HMPREF5175_RS02400.
- Phosphoenolpyruvate [cytosol] + Salicin [extracellular space] → Pyruvate [cytosol] + Salicin 6-phosphate [cytosol]. salicin transport via PEP:Pyr PTS, encoded by HMPREF5175_RS04285 and (HMPREF5175_RS08955 or HMPREF5175_RS08520) and (HMPREF5175_RS08955 or HMPREF5175_RS08520) and unknown gene and (HMPREF5175_RS08955 or HMPREF5175_RS08520).
- H+ [extracellular space] + L-serine [extracellular space] ⇌ H+ [cytosol] + L-serine [cytosol]. L-serine reversible transport via proton symport, encoded by HMPREF5175_RS07265 or HMPREF5175_RS05420.
- H+ [extracellular space] + sulfate [extracellular space] ⇌ sulfate [cytosol] + H+ [cytosol]. sulfate transport in via proton symport, no gene assigned.
- ATP [cytosol] + H2O [cytosol] + Spermidine [extracellular space] → Spermidine [cytosol] + ADP [cytosol] + H+ [cytosol] + phosphate [cytosol]. spermidine transport via ABC system (EC 3.6.3.31), encoded by unknown gene and HMPREF5175_RS03940 and unknown gene and HMPREF5175_RS03945 and HMPREF5175_RS03935 and HMPREF5175_RS03930 and unknown gene.
- Phosphoenolpyruvate [cytosol] + Sucrose [extracellular space] → Pyruvate [cytosol] + Sucrose 6-phosphate [cytosol]. sucrose transport via PEP:Pyr PTS (EC 2.7.1.69), encoded by HMPREF5175_RS04285 and (HMPREF5175_RS08405 or HMPREF5175_RS05695) and unknown gene and (HMPREF5175_RS05695 or HMPREF5175_RS08405).
- H+ [extracellular space] + L-threonine [extracellular space] ⇌ H+ [cytosol] + L-threonine [cytosol]. L-threonine reversible transport via proton symport, no gene assigned.
- Phosphoenolpyruvate [cytosol] + Trehalose [extracellular space] → Pyruvate [cytosol] + alpha,alpha-Trehalose 6-phosphate [cytosol]. trehalose transport via PEP:Pyr PTS (EC 2.7.1.69), encoded by unknown gene and HMPREF5175_RS00455 and HMPREF5175_RS00455 and HMPREF5175_RS04285.
- H+ [extracellular space] + L-tryptophan [extracellular space] ⇌ L-tryptophan [cytosol] + H+ [cytosol]. L-tryptophan reversible transport via proton symport, no gene assigned.
- H+ [extracellular space] + L-tyrosine [extracellular space] ⇌ H+ [cytosol] + L-tyrosine [cytosol]. L-tyrosine reversible transport via proton symport, no gene assigned.
- H+ [extracellular space] + uracil [extracellular space] → H+ [cytosol] + uracil [cytosol]. uracil transport in via proton symport, encoded by HMPREF5175_RS00215.
- H+ [extracellular space] + L-valine [extracellular space] ⇌ L-valine [cytosol] + H+ [cytosol]. L-valine reversible transport via proton symport, encoded by HMPREF5175_RS07525 or HMPREF5175_RS01935.
- Chloride [extracellular space] ⇌ Chloride [cytosol]. Major Facilitator(MFS) TCDB:2.A.1.14.6, no gene assigned.
- Cu2+ [extracellular space] + ATP [cytosol] + H2O [cytosol] → Cu2+ [cytosol] + ADP [cytosol] + H+ [cytosol] + phosphate [cytosol]. Copper transport via ABC system (EC 3.6.3.4), encoded by HMPREF5175_RS08200 or HMPREF5175_RS02095 or HMPREF5175_RS07915.
- ATP [cytosol] + Cu2+ [cytosol] + H2O [cytosol] → ADP [cytosol] + Cu2+ [extracellular space] + H+ [cytosol] + phosphate [cytosol]. Copper export via ATPase (EC 3.6.3, 3.6.3.4), encoded by HMPREF5175_RS07915 or HMPREF5175_RS02095 or HMPREF5175_RS08200.
- ATP [cytosol] + H2O [cytosol] + magnesium [extracellular space] → magnesium [cytosol] + ADP [cytosol] + H+ [cytosol] + phosphate [cytosol]. magnesium transport via ABC system (EC 3.6.3.2), no gene assigned.
- magnesium [cytosol] ⇌ magnesium [extracellular space]. magnesium transport in/out via permease (no H+), encoded by HMPREF5175_RS07635 or HMPREF5175_RS07750.
- Zinc [cytosol] + H+ [extracellular space] + potassium [extracellular space] ⇌ H+ [cytosol] + potassium [cytosol] + Zinc [extracellular space]. Zinc transport out via antiport, encoded by HMPREF5175_RS06085.
- ATP [cytosol] + H2O [cytosol] + Zinc [extracellular space] → ADP [cytosol] + H+ [cytosol] + phosphate [cytosol] + Zinc [cytosol]. zinc transport via ABC system (EC 3.6.3.5), encoded by HMPREF5175_RS08720 and (HMPREF5175_RS08710 or HMPREF5175_RS03880) and HMPREF5175_RS08715.

Subsystem: Transport